Pathway: Methane metabolism - Plantactinospora sp. KBS50
KEGG pathway plk00680
Organism: Plantactinospora sp. KBS50 (Prokaryotes > Bacteria > Actinomycetota > Plantactinospora)
Projected from a reference pathway through KEGG orthologs, so not all of it need apply to this organism.
Class: Metabolism > Energy metabolism

Formaldehyde assimilation, serine pathway (module M00346, partly present)
1. Glycine => L-Serine. 5,10-Methylenetetrahydrofolate + Glycine + H2O <=> Tetrahydrofolate + L-Serine (R00945, EC 2.1.2.1). Catalysed by glycine hydroxymethyltransferase: glyA (CIK06_06690).
2. L-Serine => Hydroxypyruvate. Reaction R00588. No gene is listed for this step.
3. Hydroxypyruvate => D-Glycerate. D-Glycerate + NAD+ <=> Hydroxypyruvate + NADH + H+ (R01388, EC 1.1.1.29). Catalysed by glycerate dehydrogenase: CIK06_18815.
4. D-Glycerate => 2-Phospho-D-glycerate. Reaction R08572. No gene is listed for this step.
5. 2-Phospho-D-glycerate <=> Phosphoenolpyruvate. 2-Phospho-D-glycerate <=> Phosphoenolpyruvate + H2O (R00658, EC 4.2.1.11). Catalysed by enolase 1/2/3: CIK06_04870.
6. Phosphoenolpyruvate => Oxaloacetate. Orthophosphate + Oxaloacetate <=> H2O + Phosphoenolpyruvate + CO2 (R00345, EC 4.1.1.31). Catalysed by phosphoenolpyruvate carboxylase: CIK06_04825.
7. Oxaloacetate => (S)-Malate. (S)-Malate + NAD+ <=> Oxaloacetate + NADH + H+ (R00342, EC 1.1.1.37). Catalysed by malate dehydrogenase: mdh (CIK06_04775).
8. (S)-Malate => L-Malyl-CoA. Reaction R01256. No gene is listed for this step.
9. L-Malyl-CoA => Glyoxylate. Reaction R00473. No gene is listed for this step.
10. Glyoxylate => Glycine. Reaction R00588. No gene is listed for this step.

F420 biosynthesis, archaea (module M00378, partly present)
1. 5-Amino-6-(1-D-ribitylamino)uracil => 5-Amino-5-(4-hydroxybenzyl)-6-(D-ribitylimino)-5,6-dihydrouracil. Reaction R12161. No gene is listed for this step.
2. 5-Amino-5-(4-hydroxybenzyl)-6-(D-ribitylimino)-5,6-dihydrouracil => 7,8-Didemethyl-8-hydroxy-5-deazariboflavin. Reaction R12162. No gene is listed for this step.
3. New starting compound: (2S)-2-Phospholactate => (2S)-Lactyl-2-diphospho-5'-guanosine. Reaction R09397. No gene is listed for this step.
4. (2S)-Lactyl-2-diphospho-5'-guanosine + 7,8-Didemethyl-8-hydroxy-5-deazariboflavin => Coenzyme F420-0. 7,8-Didemethyl-8-hydroxy-5-deazariboflavin + (2S)-Lactyl-2-diphospho-5'-guanosine <=> Coenzyme F420-0 + GMP (R09398, EC 2.7.8.28). Catalysed by LPPG:FO 2-phospho-L-lactate transferase: CIK06_05190.
5. Coenzyme F420-0 => Coenzyme F420-1. Coenzyme F420-0 + GTP + L-Glutamate <=> Coenzyme F420-1 + GDP + Orthophosphate (R09399, EC 6.3.2.31). Catalysed by coenzyme F420-0:L-glutamate ligase / coenzyme F420-1:gamma-L-glutamate ligase: CIK06_05185.
6. Coenzyme F420-1 => Coenzyme F420. Coenzyme F420-1 + GTP + L-Glutamate <=> Coenzyme F420 + GDP + Orthophosphate (R09400, EC 6.3.2.34). Catalysed by coenzyme F420-0:L-glutamate ligase / coenzyme F420-1:gamma-L-glutamate ligase: CIK06_05185.

Serine biosynthesis, glycerate-3P => serine (module M00020, partly present)
1. 3-Phospho-D-glycerate => 3-Phosphonooxypyruvate. 3-Phospho-D-glycerate + NAD+ <=> 3-Phosphonooxypyruvate + NADH + H+ (R01513, EC 1.1.1.95). Catalysed by D-3-phosphoglycerate dehydrogenase / 2-oxoglutarate reductase: CIK06_06765, CIK06_17530.
2. 3-Phosphonooxypyruvate => O-Phospho-L-serine. O-Phospho-L-serine + 2-Oxoglutarate <=> 3-Phosphonooxypyruvate + L-Glutamate (R04173, EC 2.6.1.52). Catalysed by phosphoserine aminotransferase: CIK06_02745.
3. O-Phospho-L-serine => L-Serine. Reaction R00582. No gene is listed for this step.

Formaldehyde assimilation, ribulose monophosphate pathway (module M00345, partly present)
1. D-Ribulose 5-phosphate + Formaldehyde => D-arabino-Hex-3-ulose 6-phosphate. Reaction R05338. No gene is listed for this step.
2. D-arabino-Hex-3-ulose 6-phosphate => D-Fructose 6-phosphate. Reaction R05339. No gene is listed for this step.
3. D-Fructose 6-phosphate => D-Fructose 1,6-bisphosphate. ATP + D-Fructose 6-phosphate <=> ADP + D-Fructose 1,6-bisphosphate (R00756, EC 2.7.1.11). Catalysed by ATP-dependent phosphofructokinase / diphosphate-dependent phosphofructokinase: CIK06_20625, CIK06_25685.
4. D-Fructose 1,6-bisphosphate <=> D-Glyceraldehyde 3-phosphate. D-Fructose 1,6-bisphosphate <=> Glycerone phosphate + D-Glyceraldehyde 3-phosphate (R01068, EC 4.1.2.13). Catalysed by fructose-bisphosphate aldolase, class II: CIK06_00795.

Further reactions
Acetate <=> Acetyl phosphate. ATP + Acetate <=> ADP + Acetyl phosphate (R00315, EC 2.7.2.1). Catalysed by acetate kinase: CIK06_14780, CIK06_23975.
Acetyl phosphate <=> Acetyl-CoA. Acetyl-CoA + Orthophosphate <=> CoA + Acetyl phosphate (R00230, EC 2.3.1.8). Catalysed by phosphate acetyltransferase: CIK06_23970.
Acetate <=> Acetyl-CoA. ATP + Acetate + CoA <=> AMP + Diphosphate + Acetyl-CoA (R00235, EC 6.2.1.1). Catalysed by acetyl-CoA synthetase: CIK06_01270, acs (CIK06_02180).
(2R)-O-Phospho-3-sulfolactate => (2R)-3-Sulfolactate. (2R)-O-Phospho-3-sulfolactate + H2O <=> (2R)-3-Sulfolactate + Orthophosphate (R05789, EC 3.1.3.71). Catalysed by 2-phosphosulfolactate phosphatase: CIK06_00990.
(2R)-3-Sulfolactate => 3-Sulfopyruvate. (2R)-3-Sulfolactate + NAD+ <=> 3-Sulfopyruvate + NADH + H+ (R07136, EC 1.1.1.37). Catalysed by malate dehydrogenase: mdh.
D-Fructose 1,6-bisphosphate => D-Fructose 6-phosphate. D-Fructose 1,6-bisphosphate + H2O <=> D-Fructose 6-phosphate + Orthophosphate (R00762, EC 3.1.3.11). Catalysed by fructose-1,6-bisphosphatase II: glpX (CIK06_24760).
L-Serine => 5,10-Methylenetetrahydromethanopterin. L-Serine + 5,6,7,8-Tetrahydromethanopterin <=> 5,10-Methylenetetrahydromethanopterin + Glycine + H2O (R09099, EC 2.1.2.1). Catalysed by glycine hydroxymethyltransferase: glyA.
2-Phospho-D-glycerate <=> 3-Phospho-D-glycerate (R01518, EC 5.4.2.11). Catalysed by 2,3-bisphosphoglycerate-dependent phosphoglycerate mutase: CIK06_10535, CIK06_26180.
Enolpyruvoyl-2-diphospho-5'-guanosine + 7,8-Didemethyl-8-hydroxy-5-deazariboflavin => Dehydro coenzyme F420-0. Enolpyruvoyl-2-diphospho-5'-guanosine + 7,8-Didemethyl-8-hydroxy-5-deazariboflavin <=> GMP + Dehydro coenzyme F420-0 (R12648, EC 2.7.8.28). Catalysed by LPPG:FO 2-phospho-L-lactate transferase: CIK06_05190.
Formate => CO2. Formate + NAD+ <=> H+ + CO2 + NADH (R00519, EC 1.17.1.9). Catalysed by formate dehydrogenase major subunit: CIK06_14550; formate dehydrogenase iron-sulfur subunit: CIK06_14540.
Dimethylamine => Methylamine. Dimethylamine + H2O + Electron-transferring flavoprotein <=> Methylamine + Formaldehyde + Reduced electron-transferring flavoprotein (R01588, EC 1.5.8.1). Catalysed by dimethylamine/trimethylamine dehydrogenase: CIK06_05545.
Trimethylamine => Dimethylamine. Trimethylamine + H2O + Electron-transferring flavoprotein <=> Dimethylamine + Formaldehyde + Reduced electron-transferring flavoprotein (R02511, EC 1.5.8.2). Catalysed by dimethylamine/trimethylamine dehydrogenase: CIK06_05545.
